AGORA2 Variovorax paradoxus B4: Benzoate degradation
Organism: Variovorax paradoxus B4
7 reactions and 12 genes.

reaction | equation | compartment | EC | gene rule | PMID
2-Oxo-2,5-dihydrofuran-5-acetate delta3-delat2-isomerase | Muconolactone <-> 5-Oxo-4,5-dihydrofuran-2-acetate | cytosol | 5.3.3.4 | VAPA_RS32815 | -
3-oxoadipate enol-lactone hydrolase | 5-Oxo-4,5-dihydrofuran-2-acetate + H2O -> 3-Oxoadipate + H+ | cytosol | 3.1.1.24 | VAPA_RS16870 or VAPA_RS33080 | -
4-oxalocrotonate tautomerase | 2-Hydroxymuconate <-> 4-Oxalocrotonate | cytosol | 5.3.2.6 | VAPA_RS03390 | -
protocatechuate 3,4-dioxygenase | Protocatechuate + O2 -> 3-Carboxy-cis,cis-muconate + 2 H+ | cytosol | 1.13.11.3 | VAPA_RS22875 or VAPA_RS22870 | -
2-Carboxy-2,5-dihydro-5-oxofuran-2-acetate lyase (decyclizing) | 2-Carboxy-2,5-dihydro-5-oxofuran-2-acetate <-> 3-Carboxy-cis,cis-muconate + H+ | cytosol | 5.5.1.2 | VAPA_RS28560 or VAPA_RS29955 | -
4-carboxymuconolactone decarboxylase | 2-Carboxy-2,5-dihydro-5-oxofuran-2-acetate + H+ -> 5-Oxo-4,5-dihydrofuran-2-acetate + CO2 | cytosol | 4.1.1.44 | VAPA_RS18765 or VAPA_RS16880 | -
muconate cycloisomerase | cis,cis-Muconate + H+ <-> mucolactone | cytosol | 5.5.1.1 | VAPA_RS06820 or VAPA_RS32810 | -

Genes: VAPA_RS32815, VAPA_RS03390, VAPA_RS22875, VAPA_RS22870, VAPA_RS18765, VAPA_RS16880, VAPA_RS06820, VAPA_RS32810, VAPA_RS16870, VAPA_RS33080, VAPA_RS28560, VAPA_RS29955